Porphyrin and chlorophyll metabolism in Gardnerella vaginalis
Subsystem of 2702.168 (emmamglass/bacterialvaginosis_interactions), a genome-scale metabolic model of Gardnerella vaginalis. It holds 8 reactions and 10 genes.
The model file names no subsystems; reactions are grouped by the subsystem or pathway that their identifiers have in BiGG, VMH, KEGG or MetaCyc, so a group may be only a fragment of its pathway.
Identifiers like pth:PTH_0951 are KEGG genes, often of other species, which seem to stand in for this genome's matching genes.

- S-Adenosyl-L-methionine + Cobalt-precorrin 5B <-> S-Adenosyl-homocysteine + Cobalt-precorrin 6 + H+ in the cytosol. S-Adenosyl-L-Methionine:Cobalt-Precorrin-5B (C1)-Methyltransferase (EC 2.1.1.195), encoded by pth:PTH_0951 or fpra:CG447_11805.
- Mg + Protoporphyrin + H2O + ATP <-> Mg-protoporphyrin IX + ADP + Phosphate + 3 H+ in the cytosol. Magnesium-protoporphyrin IX chelatase (EC 6.6.1.1), encoded by ssan:NX02_18490 or mka:MK0192.
- CoproporphyrinogenIII + 2 S-Adenosyl-L-methionine <-> ProtoporphyrinogenIX + 2 5'-Deoxyadenosine + 2 CO2 + 2 L-Methionine in the cytosol. Coproporphyrinogen-Iii:S-Adenosyl-L-Methionine Oxidoreductase(Decarboxylating) (EC 1.3.98.3, 1.3.99.22), encoded by dfo:Dform_00671.
- Co2+ + Sirohydrochlorin <-> Cobalt-precorrin 2 + 2 H+ in the cytosol. Anaerobic Cobalt Chelatase (EC 4.99.1.3), encoded by kal:KALB_1452.
- L-Glutamate1-semialdehyde <-> 5-Aminolevulinate in the cytosol. (S)-4-Amino-5-oxopentanoate 4,5-aminomutase (EC 5.4.3.8), encoded by ckp:ckrop_1905.
- Dimethylbenzimidazole + Nicotinate ribonucleotide <-> alpha-Ribazole 5'-phosphate + H+ + Niacin in the cytosol. CobT (EC 2.4.2.21), encoded by bpsa:BBU_1201.
- H2O + alpha-Ribazole 5'-phosphate -> alpha-Ribazole + Phosphate in the cytosol. alpha-ribazole 5-phosphate phosphatase (EC 3.1.3.73), encoded by cjk:jk0669.
- Adenosyl cobyrinate diamide + 4 H2O + 4 ATP + 4 L-Glutamine <-> Adenosylcobyric acid + 4 ADP + 4 Phosphate + 4 L-Glutamate + 4 H+ in the cytosol. adenosylcobyric acid synthase (glutamine-hydrolysing) (EC 6.3.5.10), encoded by fpra:CG447_11875.

Genes: pth:PTH_0951, fpra:CG447_11805, ssan:NX02_18490, mka:MK0192, dfo:Dform_00671, kal:KALB_1452, ckp:ckrop_1905, bpsa:BBU_1201, cjk:jk0669, fpra:CG447_11875